SRR9220156.asm1 (Gibbons-Lab/2021_microbiome_course_data): Alternate Carbon source
Organism: an organism or community that the file does not name
3 reactions and 4 genes.
The model file names no subsystems; reactions are grouped by the subsystem or pathway that their identifiers have in BiGG, VMH, KEGG or MetaCyc, so a group may be only a fragment of its pathway.

1. D Galactosamine transport via PEPPyr  periplasm (GALAMPTSpp)
   D Galactosamine C6H13NO5 [periplasm] + Phosphoenolpyruvate [cytosol] → D Galactosamine 6 phosphate C6H14NO8P [cytosol] + Pyruvate [cytosol]
   Genes: k141_63_77 and k141_63_78 and k141_93_38

2. N Acetyl D Galactosamine 6 phosphate isomerase (GALAM6PISO), EC 5.3.1.-
   D Galactosamine 6 phosphate C6H14NO8P + H2O → Ammonium + D-Tagatose 6-phosphate  (cytosol)
   Genes: k141_63_76

3. Raffinose hydrolase (RAFHpp), EC 3.2.1.26
   H2O + Raffinose → D-Fructose + Melibiose  (periplasm)